Bordetella_SEED_model (BioSystemsUM/merlinv4_paper): Naphthalene degradation
Organism: an organism or community that the file does not name
7 reactions and 3 genes.
The model file names no subsystems; reactions are grouped by the subsystem or pathway that their identifiers have in BiGG, VMH, KEGG or MetaCyc, so a group may be only a fragment of its pathway.

1. rxn04723, EC 1.2.1.-
   H2O + NAD + 3-Methylsalicylaldehyde <-> NADH + 2 H+ + 3-Methylsalicylate  (cytosol_0)
   Genes: BP1484

2. 2 naphthylmethanol NAD plus oxidoreductase, EC 1.1.1.1
   NAD + (2-Naphthyl)methanol <-> NADH + H+ + 2-Naphthaldehyde  (cytosol_0)
   Genes: BP2820 or BP2601

3. rxn04737, EC 1.2.1.-
   H2O + NAD + 2-Naphthaldehyde <-> NADH + 2 H+ + 2-Naphthoic acid  (cytosol_0)
   Genes: BP1484

4. salicylaldehyde:NAD+ oxidoreductase, EC 1.2.1.-, 1.2.1.65
   H2O + NAD + Salicylaldehyde <-> NADH + 2 H+ + SALC  (cytosol_0)
   Genes: BP1484

5. 1 hydroxymethylnaphthalene NAD plus oxidoreductase, EC 1.1.1.1
   NAD + 1-Naphthalenemethanol <-> NADH + H+ + 1-Naphthaldehyde  (cytosol_0)
   Genes: BP2820 or BP2601

6. rxn04727, EC 1.2.1.-
   H2O + NAD + 1-Naphthaldehyde <-> NADH + 2 H+ + 1-Naphthoic acid  (cytosol_0)
   Genes: BP1484

7. rxn04744, EC 1.2.1.-
   H2O + NAD + 4-Hydroxymethylsalicylaldehyde <-> NADH + 2 H+ + 4-Hydroxymethylsalicylate  (cytosol_0)
   Genes: BP1484

Genes: BP1484, BP2820, BP2601